yeast-GEM (sys-bio/antimony): Reactions with no subsystem (part 7 of 11)
Organism: an organism or community that the file does not name
1405 reactions and 222 genes.

758. lysoPC acyltransferase (1-16:1, 2-16:1), mitochondrial membrane (r_2814)
   1-acylglycerophosphocholine (16:1) + palmitoleoyl-CoA(4-) → phosphatidylcholine (1-16:1, 2-16:1) + CoA  (mitochondrial membrane)

759. lysoPC acyltransferase (1-16:1, 2-18:1), mitochondrial membrane (r_2815)
   1-acylglycerophosphocholine (16:1) + oleoyl-CoA → phosphatidylcholine (1-16:1, 2-18:1) + CoA  (mitochondrial membrane)

760. MLCL (1-16:1, 2-18:1, 4-18:1):PC (1-18:0, 2-18:1) acyltransferase, mitochondrial membrane (r_2810), EC 2.3.1.23
   monolysocardiolipin (1-16:1, 2-18:1, 4-18:1) + phosphatidylcholine (1-18:0, 2-18:1) ⇌ 1-acylglycerophosphocholine (18:0) + cardiolipin (1-16:1, 2-18:1, 3-18:1, 4-18:1)  (mitochondrial membrane)
   Genes: TAZ1
   Evidence: PMID 22345606

761. MLCL (1-16:0, 2-18:1, 4-18:1):PC (1-18:0, 2-18:1) acyltransferase, mitochondrial membrane (r_2794), EC 2.3.1.23
   monolysocardiolipin (1-16:0, 2-18:1, 4-18:1) + phosphatidylcholine (1-18:0, 2-18:1) ⇌ 1-acylglycerophosphocholine (18:0) + cardiolipin (1-16:0, 2-18:1, 3-18:1, 4-18:1)  (mitochondrial membrane)
   Genes: TAZ1
   Evidence: PMID 22345606

762. lysoPC acyltransferase (1-18:0, 2-16:1), mitochondrial membrane (r_2816)
   1-acylglycerophosphocholine (18:0) + palmitoleoyl-CoA(4-) → phosphatidylcholine (1-18:0, 2-16:1) + CoA  (mitochondrial membrane)

763. lysoPC acyltransferase (1-18:0, 2-18:1), mitochondrial membrane (r_2817)
   1-acylglycerophosphocholine (18:0) + oleoyl-CoA → phosphatidylcholine (1-18:0, 2-18:1) + CoA  (mitochondrial membrane)

764. CL (1-16:0, 2-16:1, 3-16:0, 4-16:1) phospholipase (3-position), mitochondrial membrane (r_2602), EC 3.5.1.-
   H2O + cardiolipin (1-16:0, 2-16:1, 3-16:0, 4-16:1) → H+ + palmitate + monolysocardiolipin (1-16:0, 2-16:1, 4-16:1)  (mitochondrial membrane)
   Genes: CLD1
   Evidence: PMID 22345606

765. CL synthase (1-16:1, 2-16:1, 3-16:0, 4-16:1), mitochondrial membrane (r_2554), EC 2.7.8.41
   CDP-diacylglycerol (1-16:1, 2-16:1) + phosphatidylglycerol (1-16:0, 2-16:1) → 2 H+ + CMP + cardiolipin (1-16:1, 2-16:1, 3-16:0, 4-16:1)  (mitochondrial membrane)
   Genes: CRD1
   Evidence: PMID 22345606
   Note: model.S(1588,1246) curated (PR #222)

766. CL synthase (1-18:0, 2-16:1, 3-16:0, 4-16:1), mitochondrial membrane (r_2560), EC 2.7.8.41
   CDP-diacylglycerol (1-18:0, 2-16:1) + phosphatidylglycerol (1-16:0, 2-16:1) → 2 H+ + CMP + cardiolipin (1-18:0, 2-16:1, 3-16:0, 4-16:1)  (mitochondrial membrane)
   Genes: CRD1
   Evidence: PMID 22345606
   Note: model.S(1588,1252) curated (PR #222)

767. CL (1-18:0, 2-16:1, 3-16:0, 4-16:1) phospholipase (1-position), mitochondrial membrane (r_2590), EC 3.5.1.-
   H2O + cardiolipin (1-18:0, 2-16:1, 3-16:0, 4-16:1) → H+ + monolysocardiolipin (2-16:1, 3-16:0, 4-16:1) + stearate  (mitochondrial membrane)
   Genes: CLD1
   Evidence: PMID 22345606

768. CL (1-18:0, 2-16:1, 3-16:0, 4-16:1) phospholipase (3-position), mitochondrial membrane (r_2608), EC 3.5.1.-
   H2O + cardiolipin (1-18:0, 2-16:1, 3-16:0, 4-16:1) → H+ + palmitate + monolysocardiolipin (1-18:0, 2-16:1, 4-16:1)  (mitochondrial membrane)
   Genes: CLD1
   Evidence: PMID 22345606

769. CL synthase (1-18:1, 2-16:1, 3-16:0, 4-16:1), mitochondrial membrane (r_2566), EC 2.7.8.41
   CDP-diacylglycerol (1-18:1, 2-16:1) + phosphatidylglycerol (1-16:0, 2-16:1) → 2 H+ + CMP + cardiolipin (1-18:1, 2-16:1, 3-16:0, 4-16:1)  (mitochondrial membrane)
   Genes: CRD1
   Evidence: PMID 22345606
   Note: model.S(1588,1258) curated (PR #222)

770. CL synthase (1-16:0, 2-18:1, 3-16:0, 4-16:1), mitochondrial membrane (r_2572), EC 2.7.8.41
   CDP-diacylglycerol (1-16:0, 2-18:1) + phosphatidylglycerol (1-16:0, 2-16:1) → 2 H+ + CMP + cardiolipin (1-16:0, 2-18:1, 3-16:0, 4-16:1)  (mitochondrial membrane)
   Genes: CRD1
   Evidence: PMID 22345606
   Note: model.S(1588,1264) curated (PR #222)

771. CL (1-16:0, 2-18:1, 3-16:0, 4-16:1) phospholipase (1-position), mitochondrial membrane (r_2596), EC 3.5.1.-
   H2O + cardiolipin (1-16:0, 2-18:1, 3-16:0, 4-16:1) → H+ + palmitate + monolysocardiolipin (2-18:1, 3-16:0, 4-16:1)  (mitochondrial membrane)
   Genes: CLD1
   Evidence: PMID 22345606

772. CL (1-16:0, 2-18:1, 3-16:0, 4-16:1) phospholipase (3-position), mitochondrial membrane (r_2614), EC 3.5.1.-
   H2O + cardiolipin (1-16:0, 2-18:1, 3-16:0, 4-16:1) → H+ + palmitate + monolysocardiolipin (1-16:0, 2-18:1, 4-16:1)  (mitochondrial membrane)
   Genes: CLD1
   Evidence: PMID 22345606

773. CL synthase (1-16:1, 2-18:1, 3-16:0, 4-16:1), mitochondrial membrane (r_2578), EC 2.7.8.41
   CDP-diacylglycerol (1-16:1, 2-18:1) + phosphatidylglycerol (1-16:0, 2-16:1) → 2 H+ + CMP + cardiolipin (1-16:1, 2-18:1, 3-16:0, 4-16:1)  (mitochondrial membrane)
   Genes: CRD1
   Evidence: PMID 22345606
   Note: model.S(1588,1270) curated (PR #222)

774. PG phospholipase C (1-16:0, 2-16:1), mitochondrial membrane (r_3098), EC 3.1.4.-
   H2O + phosphatidylglycerol (1-16:0, 2-16:1) → 2 H+ + glycerol 3-phosphate + diglyceride (1-16:0, 2-16:1)  (mitochondrial membrane)
   Genes: PGC1
   Evidence: PMID 22345606
   Note: model.S(1588,1772) curated (PR #222)

775. phosphatidylglycerolphosphate synthase (1-16:1, 2-16:1), mitochondrial membrane (r_2537), EC 2.7.8.5
   CDP-diacylglycerol (1-16:1, 2-16:1) + glycerol 3-phosphate → CMP + 3-(3-sn-phosphatidyl)-sn-glycerol 1-phosphate (1-16:1, 2-16:1)  (mitochondrial membrane)
   Genes: PGS1
   Evidence: PMID 22345606
   Note: model.S(1588,1229) curated (PR #222)

776. PGP phosphatase (1-16:1, 2-16:1), mitochondrial membrane (r_2543), EC 3.1.3.27
   3-(3-sn-phosphatidyl)-sn-glycerol 1-phosphate (1-16:1, 2-16:1) + H2O → 2 H+ + phosphate + phosphatidylglycerol (1-16:1, 2-16:1)  (mitochondrial membrane)
   Genes: GEP4
   Evidence: PMID 22345606
   Note: model.S(1588,1235) curated (PR #222)

777. CL synthase (1-16:0, 2-16:1, 3-16:1, 4-16:1), mitochondrial membrane (r_2549), EC 2.7.8.41
   CDP-diacylglycerol (1-16:0, 2-16:1) + phosphatidylglycerol (1-16:1, 2-16:1) → 2 H+ + CMP + cardiolipin (1-16:0, 2-16:1, 3-16:1, 4-16:1)  (mitochondrial membrane)
   Genes: CRD1
   Evidence: PMID 22345606
   Note: model.S(1588,1241) curated (PR #222)

778. CL synthase (1-16:1, 2-16:1, 3-16:1, 4-16:1), mitochondrial membrane (r_2555), EC 2.7.8.41
   CDP-diacylglycerol (1-16:1, 2-16:1) + phosphatidylglycerol (1-16:1, 2-16:1) → 2 H+ + CMP + cardiolipin (1-16:1, 2-16:1, 3-16:1, 4-16:1)  (mitochondrial membrane)
   Genes: CRD1
   Evidence: PMID 22345606
   Note: model.S(1588,1247) curated (PR #222)

779. CL synthase (1-18:0, 2-16:1, 3-16:1, 4-16:1), mitochondrial membrane (r_2561), EC 2.7.8.41
   CDP-diacylglycerol (1-18:0, 2-16:1) + phosphatidylglycerol (1-16:1, 2-16:1) → 2 H+ + CMP + cardiolipin (1-18:0, 2-16:1, 3-16:1, 4-16:1)  (mitochondrial membrane)
   Genes: CRD1
   Evidence: PMID 22345606
   Note: model.S(1588,1253) curated (PR #222)

780. CL synthase (1-18:1, 2-16:1, 3-16:1, 4-16:1), mitochondrial membrane (r_2567), EC 2.7.8.41
   CDP-diacylglycerol (1-18:1, 2-16:1) + phosphatidylglycerol (1-16:1, 2-16:1) → 2 H+ + CMP + cardiolipin (1-18:1, 2-16:1, 3-16:1, 4-16:1)  (mitochondrial membrane)
   Genes: CRD1
   Evidence: PMID 22345606
   Note: model.S(1588,1259) curated (PR #222)

781. CL synthase (1-16:0, 2-18:1, 3-16:1, 4-16:1), mitochondrial membrane (r_2573), EC 2.7.8.41
   CDP-diacylglycerol (1-16:0, 2-18:1) + phosphatidylglycerol (1-16:1, 2-16:1) → 2 H+ + CMP + cardiolipin (1-16:0, 2-18:1, 3-16:1, 4-16:1)  (mitochondrial membrane)
   Genes: CRD1
   Evidence: PMID 22345606
   Note: model.S(1588,1265) curated (PR #222)

782. CL synthase (1-16:1, 2-18:1, 3-16:1, 4-16:1), mitochondrial membrane (r_2579), EC 2.7.8.41
   CDP-diacylglycerol (1-16:1, 2-18:1) + phosphatidylglycerol (1-16:1, 2-16:1) → 2 H+ + CMP + cardiolipin (1-16:1, 2-18:1, 3-16:1, 4-16:1)  (mitochondrial membrane)
   Genes: CRD1
   Evidence: PMID 22345606
   Note: model.S(1588,1271) curated (PR #222)

783. PG phospholipase C (1-16:1, 2-16:1), mitochondrial membrane (r_3099), EC 3.1.4.-
   H2O + phosphatidylglycerol (1-16:1, 2-16:1) → 2 H+ + glycerol 3-phosphate + diglyceride (1-16:1, 2-16:1)  (mitochondrial membrane)
   Genes: PGC1
   Evidence: PMID 22345606
   Note: model.S(1588,1773) curated (PR #222)

784. phosphatidylglycerolphosphate synthase (1-18:0, 2-16:1), mitochondrial membrane (r_2538), EC 2.7.8.5
   CDP-diacylglycerol (1-18:0, 2-16:1) + glycerol 3-phosphate → CMP + 3-(3-sn-phosphatidyl)-sn-glycerol 1-phosphate (1-18:0, 2-16:1)  (mitochondrial membrane)
   Genes: PGS1
   Evidence: PMID 22345606
   Note: model.S(1588,1230) curated (PR #222)

785. PGP phosphatase (1-18:0, 2-16:1), mitochondrial membrane (r_2544), EC 3.1.3.27
   3-(3-sn-phosphatidyl)-sn-glycerol 1-phosphate (1-18:0, 2-16:1) + H2O → 2 H+ + phosphate + phosphatidylglycerol (1-18:0, 2-16:1)  (mitochondrial membrane)
   Genes: GEP4
   Evidence: PMID 22345606
   Note: model.S(1588,1236) curated (PR #222)

786. CL synthase (1-16:0, 2-16:1, 3-18:0, 4-16:1), mitochondrial membrane (r_2550), EC 2.7.8.41
   CDP-diacylglycerol (1-16:0, 2-16:1) + phosphatidylglycerol (1-18:0, 2-16:1) → 2 H+ + CMP + cardiolipin (1-16:0, 2-16:1, 3-18:0, 4-16:1)  (mitochondrial membrane)
   Genes: CRD1
   Evidence: PMID 22345606
   Note: model.S(1588,1242) curated (PR #222)

787. CL (1-16:0, 2-16:1, 3-18:0, 4-16:1) phospholipase (1-position), mitochondrial membrane (r_2586), EC 3.5.1.-
   H2O + cardiolipin (1-16:0, 2-16:1, 3-18:0, 4-16:1) → H+ + palmitate + monolysocardiolipin (2-16:1, 3-18:0, 4-16:1)  (mitochondrial membrane)
   Genes: CLD1
   Evidence: PMID 22345606

788. CL (1-16:0, 2-16:1, 3-18:0, 4-16:1) phospholipase (3-position), mitochondrial membrane (r_2603), EC 3.5.1.-
   H2O + cardiolipin (1-16:0, 2-16:1, 3-18:0, 4-16:1) → H+ + stearate + monolysocardiolipin (1-16:0, 2-16:1, 4-16:1)  (mitochondrial membrane)
   Genes: CLD1
   Evidence: PMID 22345606

789. CL synthase (1-16:1, 2-16:1, 3-18:0, 4-16:1), mitochondrial membrane (r_2556), EC 2.7.8.41
   CDP-diacylglycerol (1-16:1, 2-16:1) + phosphatidylglycerol (1-18:0, 2-16:1) → 2 H+ + CMP + cardiolipin (1-16:1, 2-16:1, 3-18:0, 4-16:1)  (mitochondrial membrane)
   Genes: CRD1
   Evidence: PMID 22345606
   Note: model.S(1588,1248) curated (PR #222)

790. CL synthase (1-18:0, 2-16:1, 3-18:0, 4-16:1), mitochondrial membrane (r_2562), EC 2.7.8.41
   CDP-diacylglycerol (1-18:0, 2-16:1) + phosphatidylglycerol (1-18:0, 2-16:1) → 2 H+ + CMP + cardiolipin (1-18:0, 2-16:1, 3-18:0, 4-16:1)  (mitochondrial membrane)
   Genes: CRD1
   Evidence: PMID 22345606
   Note: model.S(1588,1254) curated (PR #222)

791. CL (1-18:0, 2-16:1, 3-18:0, 4-16:1) phospholipase (1-position), mitochondrial membrane (r_2592), EC 3.5.1.-
   H2O + cardiolipin (1-18:0, 2-16:1, 3-18:0, 4-16:1) → H+ + monolysocardiolipin (2-16:1, 3-18:0, 4-16:1) + stearate  (mitochondrial membrane)
   Genes: CLD1
   Evidence: PMID 22345606

792. CL (1-18:0, 2-16:1, 3-18:0, 4-16:1) phospholipase (3-position), mitochondrial membrane (r_2609), EC 3.5.1.-
   H2O + cardiolipin (1-18:0, 2-16:1, 3-18:0, 4-16:1) → H+ + stearate + monolysocardiolipin (1-18:0, 2-16:1, 4-16:1)  (mitochondrial membrane)
   Genes: CLD1
   Evidence: PMID 22345606

793. CL synthase (1-18:1, 2-16:1, 3-18:0, 4-16:1), mitochondrial membrane (r_2568), EC 2.7.8.41
   CDP-diacylglycerol (1-18:1, 2-16:1) + phosphatidylglycerol (1-18:0, 2-16:1) → 2 H+ + CMP + cardiolipin (1-18:1, 2-16:1, 3-18:0, 4-16:1)  (mitochondrial membrane)
   Genes: CRD1
   Evidence: PMID 22345606
   Note: model.S(1588,1260) curated (PR #222)

794. CL synthase (1-16:0, 2-18:1, 3-18:0, 4-16:1), mitochondrial membrane (r_2574), EC 2.7.8.41
   CDP-diacylglycerol (1-16:0, 2-18:1) + phosphatidylglycerol (1-18:0, 2-16:1) → 2 H+ + CMP + cardiolipin (1-16:0, 2-18:1, 3-18:0, 4-16:1)  (mitochondrial membrane)
   Genes: CRD1
   Evidence: PMID 22345606
   Note: model.S(1588,1266) curated (PR #222)

795. CL (1-16:0, 2-18:1, 3-18:0, 4-16:1) phospholipase (1-position), mitochondrial membrane (r_2598), EC 3.5.1.-
   H2O + cardiolipin (1-16:0, 2-18:1, 3-18:0, 4-16:1) → H+ + palmitate + monolysocardiolipin (2-18:1, 3-18:0, 4-16:1)  (mitochondrial membrane)
   Genes: CLD1
   Evidence: PMID 22345606

796. CL (1-16:0, 2-18:1, 3-18:0, 4-16:1) phospholipase (3-position), mitochondrial membrane (r_2615), EC 3.5.1.-
   H2O + cardiolipin (1-16:0, 2-18:1, 3-18:0, 4-16:1) → H+ + stearate + monolysocardiolipin (1-16:0, 2-18:1, 4-16:1)  (mitochondrial membrane)
   Genes: CLD1
   Evidence: PMID 22345606

797. CL synthase (1-16:1, 2-18:1, 3-18:0, 4-16:1), mitochondrial membrane (r_2580), EC 2.7.8.41
   CDP-diacylglycerol (1-16:1, 2-18:1) + phosphatidylglycerol (1-18:0, 2-16:1) → 2 H+ + CMP + cardiolipin (1-16:1, 2-18:1, 3-18:0, 4-16:1)  (mitochondrial membrane)
   Genes: CRD1
   Evidence: PMID 22345606
   Note: model.S(1588,1272) curated (PR #222)

798. PG phospholipase C (1-18:0, 2-16:1), mitochondrial membrane (r_3100), EC 3.1.4.-
   H2O + phosphatidylglycerol (1-18:0, 2-16:1) → 2 H+ + glycerol 3-phosphate + diglyceride (1-18:0, 2-16:1)  (mitochondrial membrane)
   Genes: PGC1
   Evidence: PMID 22345606
   Note: model.S(1588,1774) curated (PR #222)

799. phosphatidylglycerolphosphate synthase (1-18:1, 2-16:1), mitochondrial membrane (r_2539), EC 2.7.8.5
   CDP-diacylglycerol (1-18:1, 2-16:1) + glycerol 3-phosphate → CMP + 3-(3-sn-phosphatidyl)-sn-glycerol 1-phosphate (1-18:1, 2-16:1)  (mitochondrial membrane)
   Genes: PGS1
   Evidence: PMID 22345606
   Note: model.S(1588,1231) curated (PR #222)

800. PGP phosphatase (1-18:1, 2-16:1), mitochondrial membrane (r_2545), EC 3.1.3.27
   3-(3-sn-phosphatidyl)-sn-glycerol 1-phosphate (1-18:1, 2-16:1) + H2O → 2 H+ + phosphate + phosphatidylglycerol (1-18:1, 2-16:1)  (mitochondrial membrane)
   Genes: GEP4
   Evidence: PMID 22345606
   Note: model.S(1588,1237) curated (PR #222)

801. CL synthase (1-16:0, 2-16:1, 3-18:1, 4-16:1), mitochondrial membrane (r_2551), EC 2.7.8.41
   CDP-diacylglycerol (1-16:0, 2-16:1) + phosphatidylglycerol (1-18:1, 2-16:1) → 2 H+ + CMP + cardiolipin (1-16:0, 2-16:1, 3-18:1, 4-16:1)  (mitochondrial membrane)
   Genes: CRD1
   Evidence: PMID 22345606
   Note: model.S(1588,1243) curated (PR #222)

802. CL synthase (1-16:1, 2-16:1, 3-18:1, 4-16:1), mitochondrial membrane (r_2557), EC 2.7.8.41
   CDP-diacylglycerol (1-16:1, 2-16:1) + phosphatidylglycerol (1-18:1, 2-16:1) → 2 H+ + CMP + cardiolipin (1-16:1, 2-16:1, 3-18:1, 4-16:1)  (mitochondrial membrane)
   Genes: CRD1
   Evidence: PMID 22345606
   Note: model.S(1588,1249) curated (PR #222)

803. CL synthase (1-18:0, 2-16:1, 3-18:1, 4-16:1), mitochondrial membrane (r_2563), EC 2.7.8.41
   CDP-diacylglycerol (1-18:0, 2-16:1) + phosphatidylglycerol (1-18:1, 2-16:1) → 2 H+ + CMP + cardiolipin (1-18:0, 2-16:1, 3-18:1, 4-16:1)  (mitochondrial membrane)
   Genes: CRD1
   Evidence: PMID 22345606
   Note: model.S(1588,1255) curated (PR #222)

804. CL synthase (1-18:1, 2-16:1, 3-18:1, 4-16:1), mitochondrial membrane (r_2569), EC 2.7.8.41
   CDP-diacylglycerol (1-18:1, 2-16:1) + phosphatidylglycerol (1-18:1, 2-16:1) → 2 H+ + CMP + cardiolipin (1-18:1, 2-16:1, 3-18:1, 4-16:1)  (mitochondrial membrane)
   Genes: CRD1
   Evidence: PMID 22345606
   Note: model.S(1588,1261) curated (PR #222)

805. CL synthase (1-16:0, 2-18:1, 3-18:1, 4-16:1), mitochondrial membrane (r_2575), EC 2.7.8.41
   CDP-diacylglycerol (1-16:0, 2-18:1) + phosphatidylglycerol (1-18:1, 2-16:1) → 2 H+ + CMP + cardiolipin (1-16:0, 2-18:1, 3-18:1, 4-16:1)  (mitochondrial membrane)
   Genes: CRD1
   Evidence: PMID 22345606
   Note: model.S(1588,1267) curated (PR #222)

806. CL synthase (1-16:1, 2-18:1, 3-18:1, 4-16:1), mitochondrial membrane (r_2581), EC 2.7.8.41
   CDP-diacylglycerol (1-16:1, 2-18:1) + phosphatidylglycerol (1-18:1, 2-16:1) → 2 H+ + CMP + cardiolipin (1-16:1, 2-18:1, 3-18:1, 4-16:1)  (mitochondrial membrane)
   Genes: CRD1
   Evidence: PMID 22345606
   Note: model.S(1588,1273) curated (PR #222)

807. PG phospholipase C (1-18:1, 2-16:1), mitochondrial membrane (r_3101), EC 3.1.4.-
   H2O + phosphatidylglycerol (1-18:1, 2-16:1) → 2 H+ + glycerol 3-phosphate + diglyceride (1-18:1, 2-16:1)  (mitochondrial membrane)
   Genes: PGC1
   Evidence: PMID 22345606
   Note: model.S(1588,1775) curated (PR #222)

808. phosphatidylglycerolphosphate synthase (1-16:0, 2-18:1), mitochondrial membrane (r_2540), EC 2.7.8.5
   CDP-diacylglycerol (1-16:0, 2-18:1) + glycerol 3-phosphate → CMP + 3-(3-sn-phosphatidyl)-sn-glycerol 1-phosphate (1-16:0, 2-18:1)  (mitochondrial membrane)
   Genes: PGS1
   Evidence: PMID 22345606
   Note: model.S(1588,1232) curated (PR #222)

809. PGP phosphatase (1-16:0, 2-18:1), mitochondrial membrane (r_2546), EC 3.1.3.27
   3-(3-sn-phosphatidyl)-sn-glycerol 1-phosphate (1-16:0, 2-18:1) + H2O → 2 H+ + phosphate + phosphatidylglycerol (1-16:0, 2-18:1)  (mitochondrial membrane)
   Genes: GEP4
   Evidence: PMID 22345606
   Note: model.S(1588,1238) curated (PR #222)

810. CL synthase (1-16:0, 2-16:1, 3-16:0, 4-18:1), mitochondrial membrane (r_2552), EC 2.7.8.41
   CDP-diacylglycerol (1-16:0, 2-16:1) + phosphatidylglycerol (1-16:0, 2-18:1) → 2 H+ + CMP + cardiolipin (1-16:0, 2-16:1, 3-16:0, 4-18:1)  (mitochondrial membrane)
   Genes: CRD1
   Evidence: PMID 22345606
   Note: model.S(1588,1244) curated (PR #222)

811. CL (1-16:0, 2-16:1, 3-16:0, 4-18:1) phospholipase (1-position), mitochondrial membrane (r_2588), EC 3.5.1.-
   H2O + cardiolipin (1-16:0, 2-16:1, 3-16:0, 4-18:1) → H+ + palmitate + monolysocardiolipin (2-16:1, 3-16:0, 4-18:1)  (mitochondrial membrane)
   Genes: CLD1
   Evidence: PMID 22345606

812. CL (1-16:0, 2-16:1, 3-16:0, 4-18:1) phospholipase (3-position), mitochondrial membrane (r_2604), EC 3.5.1.-
   H2O + cardiolipin (1-16:0, 2-16:1, 3-16:0, 4-18:1) → H+ + palmitate + monolysocardiolipin (1-16:0, 2-16:1, 4-18:1)  (mitochondrial membrane)
   Genes: CLD1
   Evidence: PMID 22345606

813. CL synthase (1-16:1, 2-16:1, 3-16:0, 4-18:1), mitochondrial membrane (r_2558), EC 2.7.8.41
   CDP-diacylglycerol (1-16:1, 2-16:1) + phosphatidylglycerol (1-16:0, 2-18:1) → 2 H+ + CMP + cardiolipin (1-16:1, 2-16:1, 3-16:0, 4-18:1)  (mitochondrial membrane)
   Genes: CRD1
   Evidence: PMID 22345606
   Note: model.S(1588,1250) curated (PR #222)

814. CL synthase (1-18:0, 2-16:1, 3-16:0, 4-18:1), mitochondrial membrane (r_2564), EC 2.7.8.41
   CDP-diacylglycerol (1-18:0, 2-16:1) + phosphatidylglycerol (1-16:0, 2-18:1) → 2 H+ + CMP + cardiolipin (1-18:0, 2-16:1, 3-16:0, 4-18:1)  (mitochondrial membrane)
   Genes: CRD1
   Evidence: PMID 22345606
   Note: model.S(1588,1256) curated (PR #222)

815. CL (1-18:0, 2-16:1, 3-16:0, 4-18:1) phospholipase (1-position), mitochondrial membrane (r_2594), EC 3.5.1.-
   H2O + cardiolipin (1-18:0, 2-16:1, 3-16:0, 4-18:1) → H+ + monolysocardiolipin (2-16:1, 3-16:0, 4-18:1) + stearate  (mitochondrial membrane)
   Genes: CLD1
   Evidence: PMID 22345606

816. CL (1-18:0, 2-16:1, 3-16:0, 4-18:1) phospholipase (3-position), mitochondrial membrane (r_2610), EC 3.5.1.-
   H2O + cardiolipin (1-18:0, 2-16:1, 3-16:0, 4-18:1) → H+ + palmitate + monolysocardiolipin (1-18:0, 2-16:1, 4-18:1)  (mitochondrial membrane)
   Genes: CLD1
   Evidence: PMID 22345606

817. CL synthase (1-18:1, 2-16:1, 3-16:0, 4-18:1), mitochondrial membrane (r_2570), EC 2.7.8.41
   CDP-diacylglycerol (1-18:1, 2-16:1) + phosphatidylglycerol (1-16:0, 2-18:1) → 2 H+ + CMP + cardiolipin (1-18:1, 2-16:1, 3-16:0, 4-18:1)  (mitochondrial membrane)
   Genes: CRD1
   Evidence: PMID 22345606
   Note: model.S(1588,1262) curated (PR #222)

818. CL synthase (1-16:0, 2-18:1, 3-16:0, 4-18:1), mitochondrial membrane (r_2576), EC 2.7.8.41
   CDP-diacylglycerol (1-16:0, 2-18:1) + phosphatidylglycerol (1-16:0, 2-18:1) → 2 H+ + CMP + cardiolipin (1-16:0, 2-18:1, 3-16:0, 4-18:1)  (mitochondrial membrane)
   Genes: CRD1
   Evidence: PMID 22345606
   Note: model.S(1588,1268) curated (PR #222)

819. CL (1-16:0, 2-18:1, 3-16:0, 4-18:1) phospholipase (1-position), mitochondrial membrane (r_2600), EC 3.5.1.-
   H2O + cardiolipin (1-16:0, 2-18:1, 3-16:0, 4-18:1) → H+ + palmitate + monolysocardiolipin (2-18:1, 3-16:0, 4-18:1)  (mitochondrial membrane)
   Genes: CLD1
   Evidence: PMID 22345606

820. CL (1-16:0, 2-18:1, 3-16:0, 4-18:1) phospholipase (3-position), mitochondrial membrane (r_2616), EC 3.5.1.-
   H2O + cardiolipin (1-16:0, 2-18:1, 3-16:0, 4-18:1) → H+ + palmitate + monolysocardiolipin (1-16:0, 2-18:1, 4-18:1)  (mitochondrial membrane)
   Genes: CLD1
   Evidence: PMID 22345606

821. CL synthase (1-16:1, 2-18:1, 3-16:0, 4-18:1), mitochondrial membrane (r_2582), EC 2.7.8.41
   CDP-diacylglycerol (1-16:1, 2-18:1) + phosphatidylglycerol (1-16:0, 2-18:1) → 2 H+ + CMP + cardiolipin (1-16:1, 2-18:1, 3-16:0, 4-18:1)  (mitochondrial membrane)
   Genes: CRD1
   Evidence: PMID 22345606
   Note: model.S(1588,1274) curated (PR #222)

822. PG phospholipase C (1-16:0, 2-18:1), mitochondrial membrane (r_3102), EC 3.1.4.-
   H2O + phosphatidylglycerol (1-16:0, 2-18:1) → 2 H+ + glycerol 3-phosphate + diglyceride (1-16:0, 2-18:1)  (mitochondrial membrane)
   Genes: PGC1
   Evidence: PMID 22345606
   Note: model.S(1588,1776) curated (PR #222)

823. phosphatidylglycerolphosphate synthase (1-16:1, 2-18:1), mitochondrial membrane (r_2541), EC 2.7.8.5
   CDP-diacylglycerol (1-16:1, 2-18:1) + glycerol 3-phosphate → CMP + 3-(3-sn-phosphatidyl)-sn-glycerol 1-phosphate (1-16:1, 2-18:1)  (mitochondrial membrane)
   Genes: PGS1
   Evidence: PMID 22345606
   Note: model.S(1588,1233) curated (PR #222)

824. PGP phosphatase (1-16:1, 2-18:1), mitochondrial membrane (r_2547), EC 3.1.3.27
   3-(3-sn-phosphatidyl)-sn-glycerol 1-phosphate (1-16:1, 2-18:1) + H2O → 2 H+ + phosphate + phosphatidylglycerol (1-16:1, 2-18:1)  (mitochondrial membrane)
   Genes: GEP4
   Evidence: PMID 22345606
   Note: model.S(1588,1239) curated (PR #222)

825. CL synthase (1-16:0, 2-16:1, 3-16:1, 4-18:1), mitochondrial membrane (r_2553), EC 2.7.8.41
   CDP-diacylglycerol (1-16:0, 2-16:1) + phosphatidylglycerol (1-16:1, 2-18:1) → 2 H+ + CMP + cardiolipin (1-16:0, 2-16:1, 3-16:1, 4-18:1)  (mitochondrial membrane)
   Genes: CRD1
   Evidence: PMID 22345606
   Note: model.S(1588,1245) curated (PR #222)

826. CL synthase (1-16:1, 2-16:1, 3-16:1, 4-18:1), mitochondrial membrane (r_2559), EC 2.7.8.41
   CDP-diacylglycerol (1-16:1, 2-16:1) + phosphatidylglycerol (1-16:1, 2-18:1) → 2 H+ + CMP + cardiolipin (1-16:1, 2-16:1, 3-16:1, 4-18:1)  (mitochondrial membrane)
   Genes: CRD1
   Evidence: PMID 22345606
   Note: model.S(1588,1251) curated (PR #222)

827. CL synthase (1-18:0, 2-16:1, 3-16:1, 4-18:1), mitochondrial membrane (r_2565), EC 2.7.8.41
   CDP-diacylglycerol (1-18:0, 2-16:1) + phosphatidylglycerol (1-16:1, 2-18:1) → 2 H+ + CMP + cardiolipin (1-18:0, 2-16:1, 3-16:1, 4-18:1)  (mitochondrial membrane)
   Genes: CRD1
   Evidence: PMID 22345606
   Note: model.S(1588,1257) curated (PR #222)

828. CL synthase (1-18:1, 2-16:1, 3-16:1, 4-18:1), mitochondrial membrane (r_2571), EC 2.7.8.41
   CDP-diacylglycerol (1-18:1, 2-16:1) + phosphatidylglycerol (1-16:1, 2-18:1) → 2 H+ + CMP + cardiolipin (1-18:1, 2-16:1, 3-16:1, 4-18:1)  (mitochondrial membrane)
   Genes: CRD1
   Evidence: PMID 22345606
   Note: model.S(1588,1263) curated (PR #222)

829. CL synthase (1-16:0, 2-18:1, 3-16:1, 4-18:1), mitochondrial membrane (r_2577), EC 2.7.8.41
   CDP-diacylglycerol (1-16:0, 2-18:1) + phosphatidylglycerol (1-16:1, 2-18:1) → 2 H+ + CMP + cardiolipin (1-16:0, 2-18:1, 3-16:1, 4-18:1)  (mitochondrial membrane)
   Genes: CRD1
   Evidence: PMID 22345606
   Note: model.S(1588,1269) curated (PR #222)

830. CL synthase (1-16:1, 2-18:1, 3-16:1, 4-18:1), mitochondrial membrane (r_2583), EC 2.7.8.41
   CDP-diacylglycerol (1-16:1, 2-18:1) + phosphatidylglycerol (1-16:1, 2-18:1) → 2 H+ + CMP + cardiolipin (1-16:1, 2-18:1, 3-16:1, 4-18:1)  (mitochondrial membrane)
   Genes: CRD1
   Evidence: PMID 22345606
   Note: model.S(1588,1275) curated (PR #222)

831. PG phospholipase C (1-16:1, 2-18:1), mitochondrial membrane (r_3103), EC 3.1.4.-
   H2O + phosphatidylglycerol (1-16:1, 2-18:1) → 2 H+ + glycerol 3-phosphate + diglyceride (1-16:1, 2-18:1)  (mitochondrial membrane)
   Genes: PGC1
   Evidence: PMID 22345606
   Note: model.S(1588,1777) curated (PR #222)

832. CDP-diacylglycerol synthase (1-16:1, 2-16:1), mitochondrial membrane (r_2441), EC 2.7.7.41
   CTP + H+ + phosphatidate (1-16:1, 2-16:1) ⇌ diphosphate + CDP-diacylglycerol (1-16:1, 2-16:1)  (mitochondrial membrane)
   Genes: CDS1
   Evidence: PMID 22345606

833. CDP-diacylglycerol synthase (1-18:0, 2-16:1), mitochondrial membrane (r_2442), EC 2.7.7.41
   CTP + H+ + phosphatidate (1-18:0, 2-16:1) ⇌ diphosphate + CDP-diacylglycerol (1-18:0, 2-16:1)  (mitochondrial membrane)
   Genes: CDS1
   Evidence: PMID 22345606

834. CDP-diacylglycerol synthase (1-18:1, 2-16:1), mitochondrial membrane (r_2443), EC 2.7.7.41
   CTP + H+ + phosphatidate (1-18:1, 2-16:1) ⇌ diphosphate + CDP-diacylglycerol (1-18:1, 2-16:1)  (mitochondrial membrane)
   Genes: CDS1
   Evidence: PMID 22345606

835. CDP-diacylglycerol synthase (1-16:0, 2-18:1), mitochondrial membrane (r_2444), EC 2.7.7.41
   CTP + H+ + phosphatidate (1-16:0, 2-18:1) ⇌ diphosphate + CDP-diacylglycerol (1-16:0, 2-18:1)  (mitochondrial membrane)
   Genes: CDS1
   Evidence: PMID 22345606

836. CDP-diacylglycerol synthase (1-16:1, 2-18:1), mitochondrial membrane (r_2445), EC 2.7.7.41
   CTP + H+ + phosphatidate (1-16:1, 2-18:1) ⇌ diphosphate + CDP-diacylglycerol (1-16:1, 2-18:1)  (mitochondrial membrane)
   Genes: CDS1
   Evidence: PMID 22345606

837. PS decarboxylase (1-16:0, 2-16:1), mitochondrial membrane (r_2464), EC 4.1.1.65
   phosphatidyl-L-serine (1-16:0, 2-16:1) → CO2 + phosphatidylethanolamine (1-16:0, 2-16:1)  (mitochondrial membrane)
   Genes: PSD1
   Evidence: PMID 22345606
   Note: model.S(1588,1156) curated (PR #222)

838. PS decarboxylase (1-16:1, 2-16:1), mitochondrial membrane (r_2465), EC 4.1.1.65
   phosphatidyl-L-serine (1-16:1, 2-16:1) → CO2 + phosphatidylethanolamine (1-16:1, 2-16:1)  (mitochondrial membrane)
   Genes: PSD1
   Evidence: PMID 22345606
   Note: model.S(1588,1157) curated (PR #222)

839. PS decarboxylase (1-18:0, 2-16:1), mitochondrial membrane (r_2466), EC 4.1.1.65
   phosphatidyl-L-serine (1-18:0, 2-16:1) → CO2 + phosphatidylethanolamine (1-18:0, 2-16:1)  (mitochondrial membrane)
   Genes: PSD1
   Evidence: PMID 22345606
   Note: model.S(1588,1158) curated (PR #222)

840. PS decarboxylase (1-18:1, 2-16:1), mitochondrial membrane (r_2467), EC 4.1.1.65
   phosphatidyl-L-serine (1-18:1, 2-16:1) → CO2 + phosphatidylethanolamine (1-18:1, 2-16:1)  (mitochondrial membrane)
   Genes: PSD1
   Evidence: PMID 22345606
   Note: model.S(1588,1159) curated (PR #222)

841. PS decarboxylase (1-16:0, 2-18:1), mitochondrial membrane (r_2468), EC 4.1.1.65
   phosphatidyl-L-serine (1-16:0, 2-18:1) → CO2 + phosphatidylethanolamine (1-16:0, 2-18:1)  (mitochondrial membrane)
   Genes: PSD1
   Evidence: PMID 22345606
   Note: model.S(1588,1160) curated (PR #222)

842. PS decarboxylase (1-16:1, 2-18:1), mitochondrial membrane (r_2469), EC 4.1.1.65
   phosphatidyl-L-serine (1-16:1, 2-18:1) → CO2 + phosphatidylethanolamine (1-16:1, 2-18:1)  (mitochondrial membrane)
   Genes: PSD1
   Evidence: PMID 22345606
   Note: model.S(1588,1161) curated (PR #222)

843. PS decarboxylase (1-18:0, 2-18:1), mitochondrial membrane (r_2470), EC 4.1.1.65
   phosphatidyl-L-serine (1-18:0, 2-18:1) → CO2 + phosphatidylethanolamine (1-18:0, 2-18:1)  (mitochondrial membrane)
   Genes: PSD1
   Evidence: PMID 22345606
   Note: model.S(1588,1162) curated (PR #222)

844. PS decarboxylase (1-18:1, 2-18:1), mitochondrial membrane (r_2471), EC 4.1.1.65
   phosphatidyl-L-serine (1-18:1, 2-18:1) → CO2 + phosphatidylethanolamine (1-18:1, 2-18:1)  (mitochondrial membrane)
   Genes: PSD1
   Evidence: PMID 22345606
   Note: model.S(1588,1163) curated (PR #222)

845. PS decarboxylase (1-16:0, 2-16:1), Golgi membrane (r_2472), EC 4.1.1.65
   phosphatidyl-L-serine (1-16:0, 2-16:1) → CO2 + phosphatidylethanolamine (1-16:0, 2-16:1)  (Golgi membrane)
   Genes: PSD2
   Evidence: PMID 22345606
   Note: model.S(1640,1164) curated (PR #222)

846. PS decarboxylase (1-16:1, 2-16:1), Golgi membrane (r_2473), EC 4.1.1.65
   phosphatidyl-L-serine (1-16:1, 2-16:1) → CO2 + phosphatidylethanolamine (1-16:1, 2-16:1)  (Golgi membrane)
   Genes: PSD2
   Evidence: PMID 22345606
   Note: model.S(1640,1165) curated (PR #222)

847. PS decarboxylase (1-18:0, 2-16:1), Golgi membrane (r_2474), EC 4.1.1.65
   phosphatidyl-L-serine (1-18:0, 2-16:1) → CO2 + phosphatidylethanolamine (1-18:0, 2-16:1)  (Golgi membrane)
   Genes: PSD2
   Evidence: PMID 22345606
   Note: model.S(1640,1166) curated (PR #222)

848. PS decarboxylase (1-18:1, 2-16:1), Golgi membrane (r_2475), EC 4.1.1.65
   phosphatidyl-L-serine (1-18:1, 2-16:1) → CO2 + phosphatidylethanolamine (1-18:1, 2-16:1)  (Golgi membrane)
   Genes: PSD2
   Evidence: PMID 22345606
   Note: model.S(1640,1167) curated (PR #222)

849. PS decarboxylase (1-16:0, 2-18:1), Golgi membrane (r_2476), EC 4.1.1.65
   phosphatidyl-L-serine (1-16:0, 2-18:1) → CO2 + phosphatidylethanolamine (1-16:0, 2-18:1)  (Golgi membrane)
   Genes: PSD2
   Evidence: PMID 22345606
   Note: model.S(1640,1168) curated (PR #222)

850. PS decarboxylase (1-16:1, 2-18:1), Golgi membrane (r_2477), EC 4.1.1.65
   phosphatidyl-L-serine (1-16:1, 2-18:1) → CO2 + phosphatidylethanolamine (1-16:1, 2-18:1)  (Golgi membrane)
   Genes: PSD2
   Evidence: PMID 22345606
   Note: model.S(1640,1169) curated (PR #222)

851. PS decarboxylase (1-18:0, 2-18:1), Golgi membrane (r_2478), EC 4.1.1.65
   phosphatidyl-L-serine (1-18:0, 2-18:1) → CO2 + phosphatidylethanolamine (1-18:0, 2-18:1)  (Golgi membrane)
   Genes: PSD2
   Evidence: PMID 22345606
   Note: model.S(1640,1170) curated (PR #222)

852. PS decarboxylase (1-18:1, 2-18:1), Golgi membrane (r_2479), EC 4.1.1.65
   phosphatidyl-L-serine (1-18:1, 2-18:1) → CO2 + phosphatidylethanolamine (1-18:1, 2-18:1)  (Golgi membrane)
   Genes: PSD2
   Evidence: PMID 22345606
   Note: model.S(1640,1171) curated (PR #222)

853. PS decarboxylase (1-16:0, 2-16:1), vacuolar membrane (r_2480), EC 4.1.1.65
   phosphatidyl-L-serine (1-16:0, 2-16:1) → CO2 + phosphatidylethanolamine (1-16:0, 2-16:1)  (vacuolar membrane)
   Genes: PSD2
   Evidence: PMID 22345606
   Note: model.S(1658,1172) curated (PR #222)

854. PS decarboxylase (1-16:1, 2-16:1), vacuolar membrane (r_2481), EC 4.1.1.65
   phosphatidyl-L-serine (1-16:1, 2-16:1) → CO2 + phosphatidylethanolamine (1-16:1, 2-16:1)  (vacuolar membrane)
   Genes: PSD2
   Evidence: PMID 22345606
   Note: model.S(1658,1173) curated (PR #222)

855. PS decarboxylase (1-18:0, 2-16:1), vacuolar membrane (r_2482), EC 4.1.1.65
   phosphatidyl-L-serine (1-18:0, 2-16:1) → CO2 + phosphatidylethanolamine (1-18:0, 2-16:1)  (vacuolar membrane)
   Genes: PSD2
   Evidence: PMID 22345606
   Note: model.S(1658,1174) curated (PR #222)

856. PS decarboxylase (1-18:1, 2-16:1), vacuolar membrane (r_2483), EC 4.1.1.65
   phosphatidyl-L-serine (1-18:1, 2-16:1) → CO2 + phosphatidylethanolamine (1-18:1, 2-16:1)  (vacuolar membrane)
   Genes: PSD2
   Evidence: PMID 22345606
   Note: model.S(1658,1175) curated (PR #222)

857. PS decarboxylase (1-16:0, 2-18:1), vacuolar membrane (r_2484), EC 4.1.1.65
   phosphatidyl-L-serine (1-16:0, 2-18:1) → CO2 + phosphatidylethanolamine (1-16:0, 2-18:1)  (vacuolar membrane)
   Genes: PSD2
   Evidence: PMID 22345606
   Note: model.S(1658,1176) curated (PR #222)

858. PS decarboxylase (1-16:1, 2-18:1), vacuolar membrane (r_2485), EC 4.1.1.65
   phosphatidyl-L-serine (1-16:1, 2-18:1) → CO2 + phosphatidylethanolamine (1-16:1, 2-18:1)  (vacuolar membrane)
   Genes: PSD2
   Evidence: PMID 22345606
   Note: model.S(1658,1177) curated (PR #222)

859. PS decarboxylase (1-18:0, 2-18:1), vacuolar membrane (r_2486), EC 4.1.1.65
   phosphatidyl-L-serine (1-18:0, 2-18:1) → CO2 + phosphatidylethanolamine (1-18:0, 2-18:1)  (vacuolar membrane)
   Genes: PSD2
   Evidence: PMID 22345606
   Note: model.S(1658,1178) curated (PR #222)

860. PS decarboxylase (1-18:1, 2-18:1), vacuolar membrane (r_2487), EC 4.1.1.65
   phosphatidyl-L-serine (1-18:1, 2-18:1) → CO2 + phosphatidylethanolamine (1-18:1, 2-18:1)  (vacuolar membrane)
   Genes: PSD2
   Evidence: PMID 22345606
   Note: model.S(1658,1179) curated (PR #222)

861. phosphatidylinositol 4-kinase (1-16:0, 2-16:1), vacuolar membrane (r_2828), EC 2.7.1.67
   H+ + 1-phosphatidyl-1D-myo-inositol (1-16:0, 2-16:1) + ATP → ADP + 1-phosphatidyl-1D-myo-inositol 4-phosphate (1-16:0, 2-16:1)  (vacuolar membrane)
   Genes: LSB6
   Evidence: PMID 22345606
   Note: model.S(1658,1512) curated (PR #222)

862. phosphatidylinositol 4-kinase (1-16:1, 2-16:1), vacuolar membrane (r_2829), EC 2.7.1.67
   H+ + ATP + 1-phosphatidyl-1D-myo-inositol (1-16:1, 2-16:1) → ADP + 1-phosphatidyl-1D-myo-inositol 4-phosphate (1-16:1, 2-16:1)  (vacuolar membrane)
   Genes: LSB6
   Evidence: PMID 22345606
   Note: model.S(1658,1513) curated (PR #222)

863. phosphatidylinositol 4-kinase (1-18:0, 2-16:1), vacuolar membrane (r_2830), EC 2.7.1.67
   H+ + ATP + 1-phosphatidyl-1D-myo-inositol (1-18:0, 2-16:1) → ADP + 1-phosphatidyl-1D-myo-inositol 4-phosphate (1-18:0, 2-16:1)  (vacuolar membrane)
   Genes: LSB6
   Evidence: PMID 22345606
   Note: model.S(1658,1514) curated (PR #222)

864. phosphatidylinositol 4-kinase (1-18:1, 2-16:1), vacuolar membrane (r_2831), EC 2.7.1.67
   H+ + ATP + 1-phosphatidyl-1D-myo-inositol (1-18:1, 2-16:1) → ADP + 1-phosphatidyl-1D-myo-inositol 4-phosphate (1-18:1, 2-16:1)  (vacuolar membrane)
   Genes: LSB6
   Evidence: PMID 22345606
   Note: model.S(1658,1515) curated (PR #222)

865. phosphatidylinositol 4-kinase (1-16:0, 2-18:1), vacuolar membrane (r_2832), EC 2.7.1.67
   H+ + ATP + 1-phosphatidyl-1D-myo-inositol (1-16:0, 2-18:1) → ADP + 1-phosphatidyl-1D-myo-inositol 4-phosphate (1-16:0, 2-18:1)  (vacuolar membrane)
   Genes: LSB6
   Evidence: PMID 22345606
   Note: model.S(1658,1516) curated (PR #222)

866. phosphatidylinositol 4-kinase (1-16:1, 2-18:1), vacuolar membrane (r_2833), EC 2.7.1.67
   H+ + ATP + 1-phosphatidyl-1D-myo-inositol (1-16:1, 2-18:1) → ADP + 1-phosphatidyl-1D-myo-inositol 4-phosphate (1-16:1, 2-18:1)  (vacuolar membrane)
   Genes: LSB6
   Evidence: PMID 22345606
   Note: model.S(1658,1517) curated (PR #222)

867. phosphatidylinositol 4-kinase (1-18:0, 2-18:1), vacuolar membrane (r_2834), EC 2.7.1.67
   H+ + ATP + 1-phosphatidyl-1D-myo-inositol (1-18:0, 2-18:1) → ADP + 1-phosphatidyl-1D-myo-inositol 4-phosphate (1-18:0, 2-18:1)  (vacuolar membrane)
   Genes: LSB6
   Evidence: PMID 22345606
   Note: model.S(1658,1518) curated (PR #222)

868. phosphatidylinositol 4-kinase (1-18:1, 2-18:1), vacuolar membrane (r_2835), EC 2.7.1.67
   H+ + ATP + 1-phosphatidyl-1D-myo-inositol (1-18:1, 2-18:1) → ADP + 1-phosphatidyl-1D-myo-inositol 4-phosphate (1-18:1, 2-18:1)  (vacuolar membrane)
   Genes: LSB6
   Evidence: PMID 22345606
   Note: model.S(1658,1519) curated (PR #222)

869. phosphatidylinositol 4-kinase (1-16:0, 2-16:1), nucleus (r_2844), EC 2.7.1.67
   ATP + H+ + 1-phosphatidyl-1D-myo-inositol (1-16:0, 2-16:1) → ADP + 1-phosphatidyl-1D-myo-inositol 4-phosphate (1-16:0, 2-16:1)  (nucleus)
   Genes: PIK1
   Evidence: PMID 22345606
   Note: model.S(607,1528) curated (PR #222)

870. PI 4-P 5-kinase (1-16:0, 2-16:1), nucleus (r_2860), EC 2.7.1.68
   ATP + H+ + 1-phosphatidyl-1D-myo-inositol 4-phosphate (1-16:0, 2-16:1) → ADP + 1-phosphatidyl-1D-myo-inositol 4,5-bisphosphate (1-16:0, 2-16:1)  (nucleus)
   Genes: MSS4
   Evidence: PMID 22345606
   Note: model.S(607,1544) curated (PR #222)

871. PI 4,5-P2 phospholipase C (1-16:0, 2-16:1), nucleus (r_3090), EC 3.1.4.11
   H2O + 1-phosphatidyl-1D-myo-inositol 4,5-bisphosphate (1-16:0, 2-16:1) → 1D-myo-inositol 1,4,5-trisphosphate + 6 H+ + diglyceride (1-16:0, 2-16:1)  (nucleus)
   Genes: PLC1
   Evidence: PMID 17382260
   Note: model.S(607,1764) curated (PR #222)

872. phosphatidylinositol 4-kinase (1-16:1, 2-16:1), nucleus (r_2845), EC 2.7.1.67
   ATP + H+ + 1-phosphatidyl-1D-myo-inositol (1-16:1, 2-16:1) → ADP + 1-phosphatidyl-1D-myo-inositol 4-phosphate (1-16:1, 2-16:1)  (nucleus)
   Genes: PIK1
   Evidence: PMID 22345606
   Note: model.S(607,1529) curated (PR #222)

873. PI 4-P 5-kinase (1-16:1, 2-16:1), nucleus (r_2861), EC 2.7.1.68
   ATP + H+ + 1-phosphatidyl-1D-myo-inositol 4-phosphate (1-16:1, 2-16:1) → ADP + 1-phosphatidyl-1D-myo-inositol 4,5-bisphosphate (1-16:1, 2-16:1)  (nucleus)
   Genes: MSS4
   Evidence: PMID 22345606
   Note: model.S(607,1545) curated (PR #222)

874. PI 4,5-P2 phospholipase C (1-16:1, 2-16:1), nucleus (r_3091), EC 3.1.4.11
   H2O + 1-phosphatidyl-1D-myo-inositol 4,5-bisphosphate (1-16:1, 2-16:1) → 1D-myo-inositol 1,4,5-trisphosphate + 6 H+ + diglyceride (1-16:1, 2-16:1)  (nucleus)
   Genes: PLC1
   Evidence: PMID 17382260
   Note: model.S(607,1765) curated (PR #222)

875. phosphatidylinositol 4-kinase (1-18:0, 2-16:1), nucleus (r_2846), EC 2.7.1.67
   ATP + H+ + 1-phosphatidyl-1D-myo-inositol (1-18:0, 2-16:1) → ADP + 1-phosphatidyl-1D-myo-inositol 4-phosphate (1-18:0, 2-16:1)  (nucleus)
   Genes: PIK1
   Evidence: PMID 22345606
   Note: model.S(607,1530) curated (PR #222)

876. PI 4-P 5-kinase (1-18:0, 2-16:1), nucleus (r_2862), EC 2.7.1.68
   ATP + H+ + 1-phosphatidyl-1D-myo-inositol 4-phosphate (1-18:0, 2-16:1) → ADP + 1-phosphatidyl-1D-myo-inositol 4,5-bisphosphate (1-18:0, 2-16:1)  (nucleus)
   Genes: MSS4
   Evidence: PMID 22345606
   Note: model.S(607,1546) curated (PR #222)

877. PI 4,5-P2 phospholipase C (1-18:0, 2-16:1), nucleus (r_3092), EC 3.1.4.11
   H2O + 1-phosphatidyl-1D-myo-inositol 4,5-bisphosphate (1-18:0, 2-16:1) → 1D-myo-inositol 1,4,5-trisphosphate + 6 H+ + diglyceride (1-18:0, 2-16:1)  (nucleus)
   Genes: PLC1
   Evidence: PMID 17382260
   Note: model.S(607,1766) curated (PR #222)

878. phosphatidylinositol 4-kinase (1-18:1, 2-16:1), nucleus (r_2847), EC 2.7.1.67
   ATP + H+ + 1-phosphatidyl-1D-myo-inositol (1-18:1, 2-16:1) → ADP + 1-phosphatidyl-1D-myo-inositol 4-phosphate (1-18:1, 2-16:1)  (nucleus)
   Genes: PIK1
   Evidence: PMID 22345606
   Note: model.S(607,1531) curated (PR #222)